Pentose phosphate pathway in an organism or community that the file does not name
Subsystem of iEhep (maureencarey/paradigm), a genome-scale metabolic model of an organism or community that the file does not name. It holds 11 reactions and 6 genes.
The model file names no subsystems; reactions are grouped by the subsystem or pathway that their identifiers have in BiGG, VMH, KEGG or MetaCyc, so a group may be only a fragment of its pathway.

1. Xylitol:NAD oxidoreductase Pentose and glucuronate interconversions EC:1.1.1.15 (r0784), EC 1.1.1.10, 1.1.1.14
   Nicotinamide adenine dinucleotide + Xylitol => H+ + Nicotinamide adenine dinucleotide - reduced + L-Xylulose  (cytoplasm)
   Genes: EHP00_31

2. 6-phosphogluconolactonase (PGL), EC 3.1.1.31
   6-phospho-D-glucono-1,5-lactone + H2O => 6-Phospho-D-gluconate + H+  (cytoplasm)
   Genes: EHP00_1882

3. 6-Phosphogluconolactonase (PGLc)
   3 6-phospho-D-glucono-1,5-lactone + 3 H2O => 3 6-Phospho-D-gluconate + 3 H+  (cytoplasm)

4. Sedoheptulose-bisphosphatase (SBP), EC 3.1.3.37, 3.1.3.11
   H2O + Sedoheptulose 1,7-bisphosphate => Phosphate + Sedoheptulose 7-phosphate  (cytoplasm)

5. Transaldolase (TALA), EC 2.2.1.2
   Glyceraldehyde 3-phosphate + Sedoheptulose 7-phosphate => D-Erythrose 4-phosphate + D-Fructose 6-phosphate  (cytoplasm)
   Genes: EHP00_1561 or EHP00_2746 or EHP00_2657 or EHP00_2662

6. Transketolase (TKT2), EC 2.2.1.1
   D-Erythrose 4-phosphate + D-Xylulose 5-phosphate <=> D-Fructose 6-phosphate + Glyceraldehyde 3-phosphate  (cytoplasm)

7. Transaldolase (TAhc), EC 2.2.1.2
   Glyceraldehyde 3-phosphate + Sedoheptulose 7-phosphate => D-Erythrose 4-phosphate + Beta-D-Fructose 6-phosphate  (cytoplasm)
   Genes: EHP00_1561 or EHP00_2746 or EHP00_2657 or EHP00_2662

8. Transketolase (TKT1), EC 2.2.1.1
   Alpha-D-Ribose 5-phosphate + D-Xylulose 5-phosphate <=> Glyceraldehyde 3-phosphate + Sedoheptulose 7-phosphate  (cytoplasm)

9. Sedoheptulose 1,7-bisphosphate D-glyceraldehyde-3-phosphate-lyase (FBA3), EC 4.1.2.13
   Sedoheptulose 1,7-bisphosphate => Dihydroxyacetone phosphate + D-Erythrose 4-phosphate  (cytoplasm)

10. Ribose-5-phosphate isomerase (RPI), EC 5.3.1.6
   Alpha-D-Ribose 5-phosphate <=> D-Ribulose 5-phosphate  (cytoplasm)

11. Ribulose-phosphate 3-epimerase (RPE_pf), EC 5.1.3.1
   D-Ribulose 5-phosphate <=> D-Xylulose 5-phosphate  (cytoplasm)